One subsystem of Path2Models BMID000000141672, a genome-scale metabolic model of Buchnera aphidicola subsp. Acyrthosiphon pisum (strain APS): 1 reaction and 1 gene.
The model assigns no subsystems; reactions are grouped by the KEGG pathway of their KEGG reaction, so a group may be only a fragment of its pathway. Arrows are two-way because the pipeline did not curate directions.

1. sedoheptulose-7-phosphate:D-glyceraldehyde-3-phosphate glycolaldehydetransferase, EC 2.2.1.-, 2.2.1.1
   sedoheptulose 7-phosphate(2-) + 1-deoxy-1-imino-D-erythrose 4-phosphate <-> 3-amino-3-deoxy-D-fructose 6-phosphate + D-ribose 5-phosphate  (intracellular)
   Genes: BU094
   KEGG R06590

Subsystem: Biosynthesis of ansamycins